A KEGG organism pathway
Organism: Bordetella pertussis 18323 (Prokaryotes > Bacteria > Betaproteobacteria > Bordetella)
Genes are placed on KEGG's reference pathway by orthology. The organism may not use every step.

Reaction sequence 1 (genes listed for only part of it)
(1) Catechol => cis,cis-Muconate. Reaction R00817. No gene is listed for this step.
(2) cis,cis-Muconate => (S)-5-Oxo-2,5-dihydrofuran-2-acetate. Reaction R06989. No gene is listed for this step.
(3) (S)-5-Oxo-2,5-dihydrofuran-2-acetate <=> 2-Oxo-2,3-dihydrofuran-5-acetate (R06990, EC 5.3.3.4). Catalysed by muconolactone D-isomerase: catC2 (BN118_0391).
(4) 2-Oxo-2,3-dihydrofuran-5-acetate => 3-Oxoadipate. 2-Oxo-2,3-dihydrofuran-5-acetate + H2O <=> 3-Oxoadipate (R02991, EC 3.1.1.24). Catalysed by 3-oxoadipate enol-lactonase: catD2 (BN118_0389), BN118_1404.

Further reactions
* 2-Hydroxymuconate <=> gamma-Oxalocrotonate (R03966, EC 5.3.2.6). Catalysed by 4-oxalocrotonate tautomerase: BN118_2070, BN118_3506.
* 2-Hydroxy-5-methyl-cis,cis-muconate <=> 2-Oxo-5-methyl-cis-muconate (R05389, EC 5.3.2.6). Catalysed by 4-oxalocrotonate tautomerase: BN118_2070, BN118_3506.
* trans-Cinnamate => cis-3-(3-Carboxyethenyl)-3,5-cyclohexadiene-1,2-diol. trans-Cinnamate + Oxygen + NADH + H+ <=> cis-3-(3-Carboxyethenyl)-3,5-cyclohexadiene-1,2-diol + NAD+ (R06783, EC 1.14.12.19). Catalysed by 3-phenylpropionate/trans-cinnamate dioxygenase ferredoxin reductase component: BN118_1479, BN118_1590, BN118_3482; 3-phenylpropionate/trans-cinnamate dioxygenase ferredoxin component: BN118_3481.
* trans-3-Hydroxycinnamate => trans-2,3-Dihydroxycinnamate. trans-3-Hydroxycinnamate + Oxygen + NADH + H+ <=> trans-2,3-Dihydroxycinnamate + H2O + NAD+ (R06787, EC 1.14.13.127). Catalysed by 3-(3-hydroxy-phenyl)propionate hydroxylase: BN118_2796.
* Toluene => Benzyl alcohol. Benzyl alcohol + 2 Oxidized ferredoxin + H2O <=> Toluene + Oxygen + 2 Reduced ferredoxin + 2 H+ (R02550, EC 1.14.15.26, 1.14.13.-). Catalysed by toluene monooxygenase electron transfer component: BN118_3398.
* 2-Hydroxycyclohexane-1-carbonyl-CoA => 2-Oxocyclohexane-1-carbonyl-CoA. 2-Hydroxycyclohexane-1-carbonyl-CoA + NAD+ <=> 2-Oxocyclohexane-1-carbonyl-CoA + NADH + H+ (R05582, EC 1.1.1.-). Catalysed by 2-hydroxycyclohexanecarboxyl-CoA dehydrogenase: BN118_1712.
* 2-Carboxy-2,5-dihydro-5-oxofuran-2-acetate => 2-Oxo-2,3-dihydrofuran-5-acetate. 2-Carboxy-2,5-dihydro-5-oxofuran-2-acetate <=> 2-Oxo-2,3-dihydrofuran-5-acetate + CO2 (R03470, EC 4.1.1.44). Catalysed by 4-carboxymuconolactone decarboxylase: pcaC (BN118_0565).
* Toluene => 3-Cresol. Toluene + Oxygen + NADPH + H+ <=> 3-Cresol + NADP+ + H2O (R03562, EC 1.14.13.-). Catalysed by toluene monooxygenase electron transfer component: BN118_3398.
* Toluene => 4-Cresol. Toluene + NADH + H+ + Oxygen <=> 4-Cresol + NAD+ + H2O (R05666, EC 1.14.13.236). Catalysed by toluene monooxygenase electron transfer component: BN118_3398.
* Phenol => 4-Hydroxybenzoate. 4-Hydroxybenzoate <=> Phenol + CO2 (R01238, EC 4.1.1.61). Catalysed by flavin prenyltransferase: BN118_3025.
* 3-(3-Hydroxyphenyl)propanoic acid => 3-(2,3-Dihydroxyphenyl)propanoate. 3-(3-Hydroxyphenyl)propanoic acid + Oxygen + NADH + H+ <=> 3-(2,3-Dihydroxyphenyl)propanoate + H2O + NAD+ (R06786, EC 1.14.13.127). Catalysed by 3-(3-hydroxy-phenyl)propionate hydroxylase: BN118_2796.
* Phenylpropanoate => cis-3-(Carboxy-ethyl)-3,5-cyclo-hexadiene-1,2-diol. Phenylpropanoate + Oxygen + NADH + H+ <=> cis-3-(Carboxy-ethyl)-3,5-cyclo-hexadiene-1,2-diol + NAD+ (R06782, EC 1.14.12.19). Catalysed by 3-phenylpropionate/trans-cinnamate dioxygenase ferredoxin reductase component: BN118_1479, BN118_1590, BN118_3482; 3-phenylpropionate/trans-cinnamate dioxygenase ferredoxin component: BN118_3481.
* 1-Hydroxymethylnaphthalene => 1-Naphthaldehyde. 1-Hydroxymethylnaphthalene + NAD+ <=> 1-Naphthaldehyde + NADH + H+ (R06917, EC 1.1.1.1). Catalysed by S-(hydroxymethyl)glutathione dehydrogenase / alcohol dehydrogenase: adhI (BN118_3549).
* (2-Naphthyl)methanol => 2-Naphthaldehyde. (2-Naphthyl)methanol + NAD+ <=> 2-Naphthaldehyde + NADH + H+ (R06927, EC 1.1.1.1). Catalysed by S-(hydroxymethyl)glutathione dehydrogenase / alcohol dehydrogenase: adhI.

The pathway described above: Degradation of aromatic compounds - Bordetella pertussis 18323
KEGG pathway bper01220
Class: Pathway map
